Fatty acid elongation in [Clostridium] sp. CAG:510 (metagenomic species pangenome msp_0273)
Subsystem of Gut microbiome atlas model msp_0273, a genome-scale metabolic model of [Clostridium] sp. CAG:510 (metagenomic species pangenome msp_0273). It holds 3 reactions.
The model file names no subsystems; reactions are grouped by the subsystem or pathway that their identifiers have in BiGG, VMH, KEGG or MetaCyc, so a group may be only a fragment of its pathway.

- CoA + 3-Oxohexanoyl-CoA -> Acetyl-CoA + Butyryl-CoA in the cytosol. Acetyl-CoA:acetyl-CoA C-acetyltransferase (EC 2.3.1.9, 2.3.1.16), no gene assigned.
- H2O + Palmitoyl-CoA -> CoA + H+ + Palmitate in the cytosol. Palmitoyl-CoA hydrolase (EC 3.1.2.2, 3.1.2.22), no gene assigned.
- NADPH + H+ + 3-Oxoacyl-CoA -> NADP + (R)-3-Hydroxyacyl-CoA in the cytosol. (3R)-3-Hydroxyacyl-CoA:NADP+ oxidoreductase (EC 1.1.1.36), no gene assigned.